Microbial metabolism in diverse environments - Legionella clemsonensis (part 2 of 2)
KEGG pathway lcd01120
Organism: Legionella clemsonensis (Prokaryotes > Bacteria > other Gammaproteobacteria > Legionella)
Genes are placed on KEGG's reference pathway by orthology. The organism may not use every step.

Further reactions:
* Succinate semialdehyde <=> Succinate. Succinate semialdehyde + NADP+ + H2O <=> Succinate + NADPH + H+ (R00714, EC 1.2.1.16, 1.2.1.79). Catalysed by succinate-semialdehyde dehydrogenase / glutarate-semialdehyde dehydrogenase: sad.
* L-Glutamate <=> 2-Oxoglutarate. L-Glutamate + NAD+ + H2O <=> 2-Oxoglutarate + Ammonia + NADH + H+ (R00243, EC 1.4.1.2). Catalysed by glutamate dehydrogenase: gdhB (clem_07115).
* 2-Oxoglutarate <=> Succinyl-CoA. 2-Oxoglutarate + CoA + NAD+ <=> Succinyl-CoA + CO2 + NADH + H+ (R08549, EC 1.2.1.105). Catalysed by 2-oxoglutarate dehydrogenase E1 component: sucA (clem_01705); dihydrolipoyl dehydrogenase: lpdA; 2-oxoglutarate dehydrogenase E2 component (dihydrolipoamide succinyltransferase): sucB (clem_01710).
* 4-Aminobutanoate <=> Succinate semialdehyde. 4-Aminobutanoate + 2-Oxoglutarate <=> Succinate semialdehyde + L-Glutamate (R01648, EC 2.6.1.19). Catalysed by 4-aminobutyrate aminotransferase / (S)-3-amino-2-methylpropionate transaminase / 5-aminovalerate transaminase: davT.
* L-Glutamate <=> L-Glutamyl-tRNA(Glu). tRNA(Glu) + L-Glutamate + ATP <=> L-Glutamyl-tRNA(Glu) + Diphosphate + AMP (R05578, EC 6.1.1.17). Catalysed by glutamyl-tRNA synthetase: gltX (clem_10350).
* L-Glutamyl-tRNA(Glu) <=> (S)-4-Amino-5-oxopentanoate. L-Glutamyl-tRNA(Glu) + NADPH + H+ <=> (S)-4-Amino-5-oxopentanoate + tRNA(Glu) + NADP+ (R04109, EC 1.2.1.70). Catalysed by glutamyl-tRNA reductase: hemA (clem_10790).
* (S)-4-Amino-5-oxopentanoate <=> 5-Aminolevulinate. 5-Aminolevulinate <=> (S)-4-Amino-5-oxopentanoate (R02272, EC 5.4.3.8). Catalysed by glutamate-1-semialdehyde 2,1-aminomutase: hemL (clem_06495).
* 5-Aminolevulinate <=> Porphobilinogen. 2 5-Aminolevulinate <=> Porphobilinogen + 2 H2O (R00036, EC 4.2.1.24). Catalysed by porphobilinogen synthase: hemB (clem_03945).
* Porphobilinogen <=> Hydroxymethylbilane. 4 Porphobilinogen + H2O <=> Hydroxymethylbilane + 4 Ammonia (R00084, EC 2.5.1.61). Catalysed by hydroxymethylbilane synthase: hemC (clem_02445).
* Hydroxymethylbilane <=> Uroporphyrinogen III. Hydroxymethylbilane <=> Uroporphyrinogen III + H2O (R03165, EC 4.2.1.75). Catalysed by uroporphyrinogen-III synthase: hemD (clem_02440).
* Uroporphyrinogen III <=> Precorrin 2. 2 S-Adenosyl-L-methionine + Uroporphyrinogen III <=> 2 S-Adenosyl-L-homocysteine + Precorrin 2 (R03194, EC 2.1.1.107). Catalysed by uroporphyrin-III C-methyltransferase: hemX (clem_02435).
* D-Fructose 6-phosphate <=> D-Fructose 1,6-bisphosphate. Diphosphate + D-Fructose 6-phosphate <=> Orthophosphate + D-Fructose 1,6-bisphosphate (R00764, EC 2.7.1.90). Catalysed by ATP-dependent phosphofructokinase / diphosphate-dependent phosphofructokinase: pfp.
* D-Ribose 5-phosphate <=> 5-Phospho-alpha-D-ribose 1-diphosphate. ATP + D-Ribose 5-phosphate <=> AMP + 5-Phospho-alpha-D-ribose 1-diphosphate (R01049, EC 2.7.6.1). Catalysed by ribose-phosphate pyrophosphokinase: prs_1 (clem_01765), prs_2 (clem_05325), prs_3 (clem_08490).
* D-Lysine <=> 6-Amino-2-oxohexanoate. D-Lysine + 2-Oxo acid <=> 6-Amino-2-oxohexanoate + D-Amino acid (R02851, EC 2.6.1.21). Catalysed by D-alanine transaminase: dat (clem_06650).
* Hydrogen sulfide + O-Acetyl-L-serine <=> Acetate + L-Cysteine. O-Acetyl-L-serine + Hydrogen sulfide <=> L-Cysteine + Acetate (R00897, EC 2.5.1.47). Catalysed by cysteine synthase: cysK (clem_00670).
* L-Serine <=> 5,10-Methylenetetrahydromethanopterin. L-Serine + 5,6,7,8-Tetrahydromethanopterin <=> 5,10-Methylenetetrahydromethanopterin + Glycine + H2O (R09099, EC 2.1.2.1). Catalysed by glycine hydroxymethyltransferase: glyA2.
* 2-Phospho-D-glycerate <=> 3-Phospho-D-glycerate (R01518, EC 5.4.2.12). Catalysed by 2,3-bisphosphoglycerate-independent phosphoglycerate mutase: gpmI (clem_11975).
* alpha-D-Glucose 6-phosphate <=> beta-D-Fructose 6-phosphate (R02740, EC 5.3.1.9). Catalysed by glucose-6-phosphate isomerase: pgi.
* Homogentisate <=> 4-Maleylacetoacetate. Homogentisate + Oxygen <=> 4-Maleylacetoacetate (R02519, EC 1.13.11.5). Catalysed by homogentisate 1,2-dioxygenase: hmgA (clem_05495).
* 4-Maleylacetoacetate <=> 4-Fumarylacetoacetate (R03181, EC 5.2.1.2). Catalysed by maleylacetoacetate isomerase: nagL (clem_09725).
* 4-Hydroxybenzoate <=> Phenol. 4-Hydroxybenzoate <=> Phenol + CO2 (R01238, EC 4.1.1.61). Catalysed by flavin prenyltransferase: ubiX_1 (clem_03000), ubiX_2 (clem_04700).
* Coenzyme F420 <=> Coenzyme F420-3. ATP + Coenzyme F420 + L-Glutamate <=> ADP + Coenzyme F420-3 + Orthophosphate (R09401, EC 6.3.2.32). Catalysed by gamma-F420-2:alpha-L-glutamate ligase: rimK_3 (clem_13645).
* L-Aspartate 4-semialdehyde <=> (2S,4S)-4-Hydroxy-2,3,4,5-tetrahydrodipicolinate. L-Aspartate 4-semialdehyde + Pyruvate <=> (2S,4S)-4-Hydroxy-2,3,4,5-tetrahydrodipicolinate + H2O (R10147, EC 4.3.3.7). Catalysed by 4-hydroxy-tetrahydrodipicolinate synthase: dapA (clem_10445).
* 3-Hydroxypimeloyl-CoA <=> 3-Oxopimeloyl-CoA. 3-Hydroxypimeloyl-CoA + NAD+ <=> 3-Oxopimeloyl-CoA + NADH + H+ (R05305, EC 1.1.1.35). Catalysed by 3-hydroxyacyl-CoA dehydrogenase / enoyl-CoA hydratase / 3-hydroxybutyryl-CoA epimerase: fadJ; 3-hydroxyacyl-CoA dehydrogenase: fadN.
* 3-Oxopimeloyl-CoA <=> Glutaryl-CoA. 3-Oxopimeloyl-CoA + CoA <=> Glutaryl-CoA + Acetyl-CoA (R05586, EC 2.3.1.16). Catalysed by acetyl-CoA acyltransferase: fadA.
* Ammonia <=> L-Glutamine. ATP + L-Glutamate + Ammonia <=> ADP + Orthophosphate + L-Glutamine (R00253, EC 6.3.1.2). Catalysed by glutamine synthetase: glnA (clem_06150), puuA (clem_10180).
* 3'-Phosphoadenylyl sulfate <=> Adenylyl sulfate. 3'-Phosphoadenylyl sulfate + H2O <=> Adenylyl sulfate + Orthophosphate (R00508, EC 3.1.3.7). Catalysed by 3'(2'), 5'-bisphosphate nucleotidase: cysQ (clem_05330).
* D-Glucose 1-phosphate <=> UDP-glucose. UTP + D-Glucose 1-phosphate <=> Diphosphate + UDP-glucose (R00289, EC 2.7.7.9). Catalysed by UTP--glucose-1-phosphate uridylyltransferase: gtaB (clem_00975), galU (clem_04485).
* UDP-glucose <=> UDP-glucuronate. UDP-glucose + H2O + 2 NAD+ <=> UDP-glucuronate + 2 NADH + 2 H+ (R00286, EC 1.1.1.22). Catalysed by UDPglucose 6-dehydrogenase: ywqF_1 (clem_01030), ywqF_2 (clem_04480).
* Ethanol <=> Acetaldehyde. Ethanol + NADP+ <=> Acetaldehyde + NADPH + H+ (R00746, EC 1.1.1.2). Catalysed by alcohol dehydrogenase (NADP+): adhC2 (clem_02160).
* Ethanol <=> Acetaldehyde. Ethanol + NAD+ <=> Acetaldehyde + NADH + H+ (R00754, EC 1.1.1.1). Catalysed by alcohol dehydrogenase, propanol-preferring: adhT (clem_06095).
* D-Fructose 1-phosphate <=> Glycerone phosphate. D-Fructose 1-phosphate <=> Glycerone phosphate + D-Glyceraldehyde (R02568, EC 4.1.2.13). Catalysed by fructose-bisphosphate aldolase, class I: fda.
* beta-D-Glucose <=> beta-D-Glucose 6-phosphate. ATP + beta-D-Glucose <=> ADP + beta-D-Glucose 6-phosphate (R01600, EC 2.7.1.2). Catalysed by glucokinase: glk (clem_07310).
* alpha-D-Glucose <=> alpha-D-Glucose 6-phosphate. ATP + alpha-D-Glucose <=> ADP + alpha-D-Glucose 6-phosphate (R01786, EC 2.7.1.2). Catalysed by glucokinase: glk.
* D-Glucose 1-phosphate <=> alpha-D-Glucose 6-phosphate (R00959, EC 5.4.2.2). Catalysed by phosphomannomutase / phosphoglucomutase: algC_1 (clem_05275), algC_2 (clem_12820).
* Benzoyl phosphate <=> Benzoate. Benzoyl phosphate + H2O <=> Benzoate + Orthophosphate (R01421, EC 3.6.1.7). Catalysed by acylphosphatase: acyP (clem_06110).
* Pyridoxamine <=> Pyridoxal. Pyridoxamine + H2O + Oxygen <=> Pyridoxal + Ammonia + Hydrogen peroxide (R01710, EC 1.4.3.5). Catalysed by pyridoxamine 5'-phosphate oxidase: pdxH_1 (clem_01735), pdxH_2 (clem_09740), pdxH_3 (clem_12380).
* Pyridoxine <=> Pyridoxal. Pyridoxine + Oxygen <=> Pyridoxal + Hydrogen peroxide (R01711, EC 1.4.3.5). Catalysed by pyridoxamine 5'-phosphate oxidase: pdxH_1, pdxH_2, pdxH_3.
* L-Homoserine <=> O-Succinyl-L-homoserine. Succinyl-CoA + L-Homoserine <=> CoA + O-Succinyl-L-homoserine (R01777, EC 2.3.1.46). Catalysed by homoserine O-acetyltransferase/O-succinyltransferase: metX (clem_02990).
* N-Succinyl-LL-2,6-diaminoheptanedioate <=> LL-2,6-Diaminoheptanedioate. N-Succinyl-LL-2,6-diaminoheptanedioate + H2O <=> Succinate + LL-2,6-Diaminoheptanedioate (R02734, EC 3.5.1.18). Catalysed by succinyl-diaminopimelate desuccinylase: dapE (clem_04955).
* LL-2,6-Diaminoheptanedioate <=> meso-2,6-Diaminoheptanedioate (R02735, EC 5.1.1.7). Catalysed by diaminopimelate epimerase: dapF (clem_13200).
* meso-2,6-Diaminoheptanedioate <=> L-Lysine. meso-2,6-Diaminoheptanedioate <=> L-Lysine + CO2 (R00451, EC 4.1.1.20). Catalysed by bifunctional diaminopimelate decarboxylase / aspartate kinase: lysA.
* 2-Carboxy-2,5-dihydro-5-oxofuran-2-acetate <=> 2-Oxo-2,3-dihydrofuran-5-acetate. 2-Carboxy-2,5-dihydro-5-oxofuran-2-acetate <=> 2-Oxo-2,3-dihydrofuran-5-acetate + CO2 (R03470, EC 4.1.1.44). Catalysed by 4-carboxymuconolactone decarboxylase: clem_02135.
* 3-Hydroxy-3-(4-methylpent-3-en-1-yl)glutaryl-CoA <=> 7-Methyl-3-oxo-6-octenoyl-CoA. 3-Hydroxy-3-(4-methylpent-3-en-1-yl)glutaryl-CoA <=> 7-Methyl-3-oxo-6-octenoyl-CoA + Acetate (R08090, EC 4.1.3.4). Catalysed by hydroxymethylglutaryl-CoA lyase: yngG (clem_11010).
* 7-Methyl-3-oxo-6-octenoyl-CoA <=> 5-Methylhex-4-enoyl-CoA + Acetyl-CoA. 7-Methyl-3-oxo-6-octenoyl-CoA + CoA <=> 5-Methylhex-4-enoyl-CoA + Acetyl-CoA (R08091, EC 2.3.1.16). Catalysed by acetyl-CoA acyltransferase: fadA.
* (2E)-5-Methylhexa-2,4-dienoyl-CoA <=> 3-Hydroxy-5-methylhex-4-enoyl-CoA. (2E)-5-Methylhexa-2,4-dienoyl-CoA + H2O <=> 3-Hydroxy-5-methylhex-4-enoyl-CoA (R08093, EC 4.2.1.17). Catalysed by 3-hydroxyacyl-CoA dehydrogenase / enoyl-CoA hydratase / 3-hydroxybutyryl-CoA epimerase: fadJ.
* 3-Hydroxy-5-methylhex-4-enoyl-CoA <=> 5-Methyl-3-oxo-4-hexenoyl-CoA. 3-Hydroxy-5-methylhex-4-enoyl-CoA + NAD+ <=> 5-Methyl-3-oxo-4-hexenoyl-CoA + NADH + H+ (R08094, EC 1.1.1.35). Catalysed by 3-hydroxyacyl-CoA dehydrogenase / enoyl-CoA hydratase / 3-hydroxybutyryl-CoA epimerase: fadJ.
* 5-Methyl-3-oxo-4-hexenoyl-CoA <=> 3-Methylcrotonyl-CoA. 5-Methyl-3-oxo-4-hexenoyl-CoA + CoA <=> 3-Methylcrotonyl-CoA + Acetyl-CoA (R08095, EC 2.3.1.16). Catalysed by acetyl-CoA acyltransferase: fadA.
* O-Phospho-L-serine <=> 3-Phosphonooxypyruvate. O-Phospho-L-serine + 2-Oxoglutarate <=> 3-Phosphonooxypyruvate + L-Glutamate (R04173, EC 2.6.1.52). Catalysed by phosphoserine aminotransferase: serC (clem_05765).
* 2,3,4,5-Tetrahydrodipicolinate <=> (2S,4S)-4-Hydroxy-2,3,4,5-tetrahydrodipicolinate. 2,3,4,5-Tetrahydrodipicolinate + NAD+ + H2O <=> (2S,4S)-4-Hydroxy-2,3,4,5-tetrahydrodipicolinate + NADH + H+ (R04198, EC 1.17.1.8). Catalysed by 4-hydroxy-tetrahydrodipicolinate reductase: dapB (clem_13780).
* 2,3,4,5-Tetrahydrodipicolinate <=> (2S,4S)-4-Hydroxy-2,3,4,5-tetrahydrodipicolinate. 2,3,4,5-Tetrahydrodipicolinate + NADP+ + H2O <=> (2S,4S)-4-Hydroxy-2,3,4,5-tetrahydrodipicolinate + NADPH + H+ (R04199, EC 1.17.1.8). Catalysed by 4-hydroxy-tetrahydrodipicolinate reductase: dapB.
* Protoanemonin <=> cis-Acetylacrylate. Protoanemonin + H2O <=> cis-Acetylacrylate (R05510, EC 3.1.1.45). Catalysed by carboxymethylenebutenolidase: clem_03145.
* 2,3,4,5-Tetrahydrodipicolinate <=> N-Succinyl-2-L-amino-6-oxoheptanedioate. Succinyl-CoA + 2,3,4,5-Tetrahydrodipicolinate + H2O <=> CoA + N-Succinyl-2-L-amino-6-oxoheptanedioate (R04365, EC 2.3.1.117). Catalysed by 2,3,4,5-tetrahydropyridine-2,6-dicarboxylate N-succinyltransferase: dapD (clem_04960).
* N-Succinyl-LL-2,6-diaminoheptanedioate <=> N-Succinyl-2-L-amino-6-oxoheptanedioate. N-Succinyl-LL-2,6-diaminoheptanedioate + 2-Oxoglutarate <=> N-Succinyl-2-L-amino-6-oxoheptanedioate + L-Glutamate (R04475, EC 2.6.1.17). Catalysed by acetylornithine/N-succinyldiaminopimelate aminotransferase: argD (clem_00565).
* cis-4-Carboxymethylenebut-2-en-4-olide <=> 2-Maleylacetate. cis-4-Carboxymethylenebut-2-en-4-olide + H2O <=> 2-Maleylacetate (R03893, EC 3.1.1.45). Catalysed by carboxymethylenebutenolidase: clem_03145.
* trans-3-Chloro-2-propene-1-ol <=> trans-3-Chloroallyl aldehyde. trans-3-Chloro-2-propene-1-ol + NAD+ <=> trans-3-Chloroallyl aldehyde + NADH + H+ (R05233, EC 1.1.1.1). Catalysed by alcohol dehydrogenase, propanol-preferring: adhT.
* cis-3-Chloro-2-propene-1-ol <=> cis-3-Chloroallyl aldehyde. cis-3-Chloro-2-propene-1-ol + NAD+ <=> cis-3-Chloroallyl aldehyde + NADH + H+ (R05234, EC 1.1.1.1). Catalysed by alcohol dehydrogenase, propanol-preferring: adhT.
* Benzoylacetyl-CoA <=> Benzoyl-CoA. Benzoylacetyl-CoA + CoA <=> Benzoyl-CoA + Acetyl-CoA (R05506, EC 2.3.1.16). Catalysed by acetyl-CoA acyltransferase: fadA.
* cis-2-Chloro-4-carboxymethylenebut-2-en-1,4-olide <=> 2-Chloromaleylacetate. cis-2-Chloro-4-carboxymethylenebut-2-en-1,4-olide + H2O <=> 2-Chloromaleylacetate (R05511, EC 3.1.1.45). Catalysed by carboxymethylenebutenolidase: clem_03145.
* trans-4-Carboxymethylenebut-2-en-4-olide <=> 2-Maleylacetate. trans-4-Carboxymethylenebut-2-en-4-olide + H2O <=> 2-Maleylacetate (R06838, EC 3.1.1.45). Catalysed by carboxymethylenebutenolidase: clem_03145.
* 2,5-Dichloro-carboxymethylenebut-2-en-4-olide <=> 2,5-Dichloro-4-oxohex-2-enedioate. 2,5-Dichloro-carboxymethylenebut-2-en-4-olide + H2O <=> 2,5-Dichloro-4-oxohex-2-enedioate (R06835, EC 3.1.1.45). Catalysed by carboxymethylenebutenolidase: clem_03145.
* 1-Hydroxymethylnaphthalene <=> 1-Naphthaldehyde. 1-Hydroxymethylnaphthalene + NAD+ <=> 1-Naphthaldehyde + NADH + H+ (R06917, EC 1.1.1.1). Catalysed by alcohol dehydrogenase, propanol-preferring: adhT.
* (2-Naphthyl)methanol <=> 2-Naphthaldehyde. (2-Naphthyl)methanol + NAD+ <=> 2-Naphthaldehyde + NADH + H+ (R06927, EC 1.1.1.1). Catalysed by alcohol dehydrogenase, propanol-preferring: adhT.
* Trinitrotoluene <=> 4-Hydroxylamino-2,6-dinitrotoluene. Trinitrotoluene + 2 NADPH + 2 H+ <=> 4-Hydroxylamino-2,6-dinitrotoluene + 2 NADP+ + H2O (R08014, EC 1.-.-.-). Catalysed by N-ethylmaleimide reductase: nemA (clem_10830).
* Trinitrotoluene <=> 4-Hydroxylamino-2,6-dinitrotoluene. Trinitrotoluene + 2 NADH + 2 H+ <=> 4-Hydroxylamino-2,6-dinitrotoluene + 2 NAD+ + H2O (R08017, EC 1.-.-.-). Catalysed by N-ethylmaleimide reductase: nemA.
* Trinitrotoluene <=> 2-Hydroxylamino-4,6-dinitrotoluene. Trinitrotoluene + 2 NADH + 2 H+ <=> 2-Hydroxylamino-4,6-dinitrotoluene + 2 NAD+ + H2O (R08042, EC 1.-.-.-). Catalysed by N-ethylmaleimide reductase: nemA.
* Links (R)-(+)-Citronellal and Citronellate. (R)-(+)-Citronellal + NAD+ + H2O <=> Citronellate + NADH + H+ (R08087, EC 1.2.1.-). Catalysed by citronellol/citronellal dehydrogenase: ycdF (clem_06260).
* Links (S)-(-)-Citronellal and Citronellate. (S)-(-)-Citronellal + NAD+ + H2O <=> Citronellate + NADH + H+ (R08096, EC 1.2.1.-). Catalysed by citronellol/citronellal dehydrogenase: ycdF.
* 5-Fluoromuconolactone <=> 2-Maleylacetate. 5-Fluoromuconolactone + H2O <=> 2-Maleylacetate + Hydrofluoric acid (R08120, EC 3.1.1.45). Catalysed by carboxymethylenebutenolidase: clem_03145.
* 4-Fluoromuconolactone <=> 2-Maleylacetate. 4-Fluoromuconolactone + H2O <=> 2-Maleylacetate + Hydrofluoric acid (R08121, EC 3.1.1.45). Catalysed by carboxymethylenebutenolidase: clem_03145.
* 2,3,5-Trichlorodienelactone <=> 2,3,5-Trichloromaleylacetate. 2,3,5-Trichlorodienelactone + H2O <=> 2,3,5-Trichloromaleylacetate (R09136, EC 3.1.1.45). Catalysed by carboxymethylenebutenolidase: clem_03145.
* 3-Chloro-2-methyldienelactone <=> 3-Chloro-2-methylmaleylacetate. 3-Chloro-2-methyldienelactone + H2O <=> 3-Chloro-2-methylmaleylacetate (R09220, EC 3.1.1.45). Catalysed by carboxymethylenebutenolidase: clem_03145.
* 2-Chloro-5-methyl-cis-dienelactone <=> 2-Chloro-5-methylmaleylacetate. 2-Chloro-5-methyl-cis-dienelactone + H2O <=> 2-Chloro-5-methylmaleylacetate (R09222, EC 3.1.1.45). Catalysed by carboxymethylenebutenolidase: clem_03145.
* Links beta-Citronellol and (R)-(+)-Citronellal. beta-Citronellol + NAD+ <=> (R)-(+)-Citronellal + NADH + H+ (R10125, EC 1.1.1.-). Catalysed by citronellol/citronellal dehydrogenase: ycdF.
* Links (-)-Citronellol and (S)-(-)-Citronellal. (-)-Citronellol + NAD+ <=> (S)-(-)-Citronellal + NADH + H+ (R10126, EC 1.1.1.-). Catalysed by citronellol/citronellal dehydrogenase: ycdF.
* 2,5-Furandicarboxylate <=> 2-Furoate. 2,5-Furandicarboxylate <=> 2-Furoate + CO2 (R10213). Catalysed by 2,5-furandicarboxylate decarboxylase 1: bsdC_2 (clem_02980).
* 3,24-Dioxocholest-4-en-26-oyl-CoA <=> 3-Oxochol-4-en-24-oyl-CoA. 3,24-Dioxocholest-4-en-26-oyl-CoA + CoA <=> 3-Oxochol-4-en-24-oyl-CoA + Propanoyl-CoA (R13467, EC 2.3.1.16). Catalysed by acetyl-CoA acyltransferase: fadA.
* 3,22-Dioxochol-4-en-24-oyl-CoA <=> 3-Oxopregnene-20-carboxyl-CoA. 3,22-Dioxochol-4-en-24-oyl-CoA + CoA <=> 3-Oxopregnene-20-carboxyl-CoA + Acetyl-CoA (R13471, EC 2.3.1.16). Catalysed by acetyl-CoA acyltransferase: fadA.
* 3-[(3aS,4S,5R,7aS)-5-Hydroxy-7a-methyl-1-oxooctahydro-1H-inden-4-yl]-3-oxopropanoyl-CoA <=> (3aS,4S,5R,7aS)-5-Hydroxy-7a-methyl-1-oxooctahydro-1H-indene-4-carboxyl-CoA + Acetyl-CoA. 3-[(3aS,4S,5R,7aS)-5-Hydroxy-7a-methyl-1-oxooctahydro-1H-inden-4-yl]-3-oxopropanoyl-CoA + CoA <=> (3aS,4S,5R,7aS)-5-Hydroxy-7a-methyl-1-oxooctahydro-1H-indene-4-carboxyl-CoA + Acetyl-CoA (R13479, EC 2.3.1.16). Catalysed by acetyl-CoA acyltransferase: fadA.
* 9-Carboxy-6-methyl-3,7-dioxononanoyl-CoA <=> 7-Carboxy-4-methyl-5-oxoheptanoyl-CoA. 9-Carboxy-6-methyl-3,7-dioxononanoyl-CoA + CoA <=> 7-Carboxy-4-methyl-5-oxoheptanoyl-CoA + Acetyl-CoA (R13483, EC 2.3.1.16). Catalysed by acetyl-CoA acyltransferase: fadA.

Other genes on the map:
* clem_04610: hypothetical protein [K15481]

Modules complete in this genome:
* Entner-Doudoroff pathway, glucose-6P => glyceraldehyde-3P + pyruvate (M00008)
* Phosphate acetyltransferase-acetate kinase pathway, acetyl-CoA => acetate (M00579)
* Methylcitrate cycle (M00982)
